A KEGG organism pathway
Organism: Sulfurisphaera ohwakuensis (Prokaryotes > Archaea > Thermoproteota > Sulfurisphaera) (part 2 of 2)
Genes are placed on KEGG's reference pathway by orthology. The organism may not use every step.

## Further reactions
  L-Arogenate <=> L-Phenylalanine. L-Arogenate <=> L-Phenylalanine + H2O + CO2 (R00691, EC 4.2.1.51). Catalysed by prephenate dehydratase: D1869_01010.
  Acetyl-CoA <=> Malonyl-CoA. ATP + Acetyl-CoA + HCO3- <=> ADP + Orthophosphate + Malonyl-CoA (R00742, EC 6.4.1.2). Catalysed by acetyl-CoA/propionyl-CoA carboxylase: D1869_02825; acetyl-CoA/propionyl-CoA carboxylase: D1869_02815; biotin carboxyl carrier protein: D1869_02820.
  Acetate <=> Acetyl-CoA. ATP + Acetate + CoA <=> AMP + Diphosphate + Acetyl-CoA (R00235, EC 6.2.1.1). Catalysed by acetyl-CoA synthetase: acs (D1869_03560), D1869_06930, D1869_10175, D1869_10205, acs (D1869_11095), D1869_11715, D1869_14680.
  Malonyl-CoA <=> Dodecanoyl-[acyl-carrier protein]. Malonyl-CoA + Acetyl-CoA <=> Dodecanoyl-[acyl-carrier protein] (R11671). Catalysed by 3-oxoacyl-[acyl-carrier protein] reductase: fabG (D1869_05180), D1869_07520, D1869_10525, D1869_12310, D1869_14770.
  L-Aspartate <=> Oxaloacetate. L-Aspartate + 2-Oxoglutarate <=> Oxaloacetate + L-Glutamate (R00355, EC 2.6.1.1). Catalysed by aspartate aminotransferase: D1869_07135.
  Glycerone phosphate <=> sn-Glycerol 1-phosphate. sn-Glycerol 1-phosphate + NAD+ <=> Glycerone phosphate + NADH + H+ (R05679, EC 1.1.1.261). Catalysed by glycerol-1-phosphate dehydrogenase [NAD(P)+]: D1869_01340.
  sn-Glycerol 1-phosphate <=> 3-(O-Geranylgeranyl)-sn-glycerol 1-phosphate. Geranylgeranyl diphosphate + sn-Glycerol 1-phosphate <=> Diphosphate + 3-(O-Geranylgeranyl)-sn-glycerol 1-phosphate (R04158, EC 2.5.1.41). Catalysed by phosphoglycerol geranylgeranyltransferase: D1869_01095.
  3-(O-Geranylgeranyl)-sn-glycerol 1-phosphate <=> 2,3-Bis-(O-geranylgeranyl)-sn-glycerol 1-phosphate. Geranylgeranyl diphosphate + 3-(O-Geranylgeranyl)-sn-glycerol 1-phosphate <=> Diphosphate + 2,3-Bis-(O-geranylgeranyl)-sn-glycerol 1-phosphate (R04520, EC 2.5.1.42). Catalysed by geranylgeranylglycerol-phosphate geranylgeranyltransferase: D1869_08160.
  2,3-Bis-(O-geranylgeranyl)-sn-glycerol 1-phosphate <=> CDP-2,3-bis-(O-geranylgeranyl)-sn-glycerol. CTP + 2,3-Bis-(O-geranylgeranyl)-sn-glycerol 1-phosphate <=> Diphosphate + CDP-2,3-bis-(O-geranylgeranyl)-sn-glycerol (R08966, EC 2.7.7.67). Catalysed by CDP-2,3-bis-(O-geranylgeranyl)-sn-glycerol synthase: D1869_02140.
  2,3-Bis-(O-geranylgeranyl)-sn-glycerol 1-phosphate <=> 2,3-Bis-(O-phytanyl)-sn-glycerol 1-phosphate. 2,3-Bis-(O-phytanyl)-sn-glycerol 1-phosphate + 8 NAD+ <=> 2,3-Bis-(O-geranylgeranyl)-sn-glycerol 1-phosphate + 8 NADH + 8 H+ (R10325, EC 1.3.1.101). Catalysed by digeranylgeranylglycerophospholipid reductase: D1869_02295.
  2,3-Bis-(O-geranylgeranyl)-sn-glycerol 1-phosphate <=> 2,3-Bis-(O-phytanyl)-sn-glycerol 1-phosphate. 2,3-Bis-(O-phytanyl)-sn-glycerol 1-phosphate + 8 NADP+ <=> 2,3-Bis-(O-geranylgeranyl)-sn-glycerol 1-phosphate + 8 NADPH + 8 H+ (R10326, EC 1.3.1.101). Catalysed by digeranylgeranylglycerophospholipid reductase: D1869_02295.
  2,3-Bis-(O-geranylgeranyl)-sn-glycerol 1-phosphate <=> 2,3-Bis-(O-phytanyl)-sn-glycerol 1-phosphate. 2,3-Bis-(O-phytanyl)-sn-glycerol 1-phosphate + Acceptor <=> 2,3-Bis-(O-geranylgeranyl)-sn-glycerol 1-phosphate + Reduced acceptor (R10331, EC 1.3.7.11). Catalysed by digeranylgeranylglycerophospholipid reductase: D1869_02295.
  Glycerone phosphate <=> sn-Glycerol 1-phosphate. sn-Glycerol 1-phosphate + NADP+ <=> Glycerone phosphate + NADPH + H+ (R05680, EC 1.1.1.261). Catalysed by glycerol-1-phosphate dehydrogenase [NAD(P)+]: D1869_01340.
  Pyruvate <=> Phosphoenolpyruvate. ATP + Pyruvate + H2O <=> AMP + Phosphoenolpyruvate + Orthophosphate (R00199, EC 2.7.9.2). Catalysed by pyruvate, water dikinase: ppsA (D1869_07190).
  Pyruvate <=> Phosphoenolpyruvate. ATP + Pyruvate <=> ADP + Phosphoenolpyruvate (R00200, EC 2.7.1.40). Catalysed by pyruvate kinase: pyk (D1869_09110).
  Pyruvate <=> Acetyl-CoA. Pyruvate + CoA + NAD+ <=> Acetyl-CoA + CO2 + NADH + H+ (R00209, EC 1.2.1.104). Catalysed by dihydrolipoyl dehydrogenase: D1869_03310, D1869_08355, D1869_10505, D1869_10585.
  Pyruvate <=> Acetyl-CoA. 2 Reduced ferredoxin + Acetyl-CoA + CO2 + 2 H+ <=> 2 Oxidized ferredoxin + Pyruvate + CoA (R01196, EC 1.2.7.1, 1.2.7.11). Catalysed by pyruvate ferredoxin oxidoreductase alpha subunit: D1869_10120; pyruvate ferredoxin oxidoreductase beta subunit: D1869_08600, D1869_10115; pyruvate ferredoxin oxidoreductase delta subunit: D1869_08590, D1869_10125; pyruvate ferredoxin oxidoreductase gamma subunit: D1869_08585, D1869_10130; 2-oxoglutarate/2-oxoacid ferredoxin oxidoreductase subunit alpha: D1869_12645, D1869_13335; 2-oxoglutarate/2-oxoacid ferredoxin oxidoreductase subunit beta: D1869_12640, D1869_13330.
  Oxaloacetate <=> Phosphoenolpyruvate. GTP + Oxaloacetate <=> GDP + Phosphoenolpyruvate + CO2 (R00431, EC 4.1.1.32). Catalysed by phosphoenolpyruvate carboxykinase (GTP): D1869_05475.
  Oxaloacetate <=> Phosphoenolpyruvate. ITP + Oxaloacetate <=> IDP + Phosphoenolpyruvate + CO2 (R00726, EC 4.1.1.32). Catalysed by phosphoenolpyruvate carboxykinase (GTP): D1869_05475.
  4-Coumarate <=> 4-Hydroxystyrene. 4-Coumarate <=> 4-Hydroxystyrene + CO2 (R02952, EC 4.1.1.102). Catalysed by flavin prenyltransferase: D1869_01515.
  L-Tyrosine <=> 3-(4-Hydroxyphenyl)pyruvate. L-Tyrosine + 2-Oxoglutarate <=> 3-(4-Hydroxyphenyl)pyruvate + L-Glutamate (R00734, EC 2.6.1.1, 2.6.1.9). Catalysed by aspartate aminotransferase: D1869_07135; histidinol-phosphate aminotransferase: hisC.
  Geranylgeranyl diphosphate <=> all-trans-Hexaprenyl diphosphate. Geranylgeranyl diphosphate + 2 Isopentenyl diphosphate <=> all-trans-Hexaprenyl diphosphate + 2 Diphosphate (R09246, EC 2.5.1.82). Catalysed by hexaprenyl diphosphate synthase: D1869_02255.
  Menaquinone <=> Menaquinol. Menaquinone + H+ + NADH <=> Menaquinol + NAD+ (R02964, EC 1.6.5.2). Catalysed by NAD(P)H dehydrogenase (quinone): wrbA (D1869_04600).
  Phylloquinol <=> Phylloquinone. Phylloquinone + NADH + H+ <=> Phylloquinol + NAD+ (R03816, EC 1.6.5.2). Catalysed by NAD(P)H dehydrogenase (quinone): wrbA.
  2-Oxoglutarate <=> Succinyl-CoA. 2 Reduced ferredoxin + Succinyl-CoA + CO2 + 2 H+ <=> 2 Oxidized ferredoxin + 2-Oxoglutarate + CoA (R01197, EC 1.2.7.11, 1.2.7.3). Catalysed by 2-oxoglutarate/2-oxoacid ferredoxin oxidoreductase subunit alpha: D1869_12645, D1869_13335; 2-oxoglutarate/2-oxoacid ferredoxin oxidoreductase subunit beta: D1869_12640, D1869_13330.
  2-Oxoglutarate <=> Succinyl-CoA. 2-Oxoglutarate + CoA + NAD+ <=> Succinyl-CoA + CO2 + NADH + H+ (R08549, EC 1.2.1.105). Catalysed by dihydrolipoyl dehydrogenase: D1869_03310, D1869_08355, D1869_10505, D1869_10585.
  Heme <=> Heme O. Heme + H2O + trans,trans-Farnesyl diphosphate <=> Heme O + Diphosphate (R07411, EC 2.5.1.141). Catalysed by heme o synthase: D1869_08520.
  3-Phospho-D-glycerate <=> 3-Phospho-D-glyceroyl phosphate. ATP + 3-Phospho-D-glycerate <=> ADP + 3-Phospho-D-glyceroyl phosphate (R01512, EC 2.7.2.3). Catalysed by phosphoglycerate kinase: pgk (D1869_07635).
  3-Phospho-D-glycerate <=> 3-Phosphonooxypyruvate. 3-Phospho-D-glycerate + NAD+ <=> 3-Phosphonooxypyruvate + NADH + H+ (R01513, EC 1.1.1.95). Catalysed by D-3-phosphoglycerate dehydrogenase / 2-oxoglutarate reductase: D1869_07095.
  L-Serine <=> Pyruvate. L-Serine <=> Pyruvate + Ammonia (R00220, EC 4.3.1.19). Catalysed by threonine dehydratase: D1869_01015.
  2-(2'-Methylthio)ethylmalic acid <=> 3-(2'-Methylthio)ethylmalic acid (R08620, EC 4.2.1.170). Catalysed by 3-isopropylmalate/(R)-2-methylmalate dehydratase large subunit: D1869_02855.
  L-Homocysteine <=> L-Methionine. 5-Methyltetrahydropteroyltri-L-glutamate + L-Homocysteine <=> Tetrahydropteroyltri-L-glutamate + L-Methionine (R04405, EC 2.1.1.14). Catalysed by 5-methyltetrahydropteroyltriglutamate--homocysteine methyltransferase: D1869_01655, D1869_01660.
  D-Glycerate <=> 2-Phospho-D-glycerate. D-Glycerate + ATP <=> 2-Phospho-D-glycerate + ADP (R08572, EC 2.7.1.165). Catalysed by glycerate 2-kinase: D1869_11170.
  2-Phospho-D-glycerate <=> Phosphoenolpyruvate. 2-Phospho-D-glycerate <=> Phosphoenolpyruvate + H2O (R00658, EC 4.2.1.11). Catalysed by enolase 1/2/3: D1869_07055.
  2-Phospho-D-glycerate <=> 3-Phospho-D-glycerate (R01518, EC 5.4.2.11, 5.4.2.12). Catalysed by 2,3-bisphosphoglycerate-dependent phosphoglycerate mutase: D1869_11620; 2,3-bisphosphoglycerate-independent phosphoglycerate mutase: D1869_01610.
  Ammonia <=> L-Glutamine. L-Glutamine + H2O <=> L-Glutamate + Ammonia (R00256, EC 3.5.1.2, 6.3.5.5). Catalysed by carbamoyl-phosphate synthase large subunit: carB; carbamoyl-phosphate synthase small subunit: carA; phosphoribosylformylglycinamidine synthase subunit PurQ / glutaminase: purQ (D1869_08395).
  L-Proline <=> (S)-1-Pyrroline-5-carboxylate. L-Proline + NAD+ <=> (S)-1-Pyrroline-5-carboxylate + NADH + H+ (R01248, EC 1.5.1.2). Catalysed by pyrroline-5-carboxylate reductase: D1869_03105.
  L-Proline <=> (S)-1-Pyrroline-5-carboxylate. L-Proline + NADP+ <=> (S)-1-Pyrroline-5-carboxylate + NADPH + H+ (R01251, EC 1.5.1.2). Catalysed by pyrroline-5-carboxylate reductase: D1869_03105.
  ADP <=> ATP. ATP + H2O <=> ADP + Orthophosphate (R00086, EC 3.6.1.15). Catalysed by nucleoside-triphosphatase: D1869_11790.
  ADP <=> ATP. ATP + NDP <=> ADP + Nucleoside triphosphate (R00331, EC 2.7.4.6). Catalysed by nucleoside-diphosphate kinase: D1869_00920.
  S-Adenosylmethioninamine + Putrescine <=> Spermidine. S-Adenosylmethioninamine + Putrescine <=> 5'-Methylthioadenosine + Spermidine (R01920, EC 2.5.1.16). Catalysed by spermidine synthase: speE (D1869_01355).
  sn-Glycerol 3-phosphate <=> Glycerone phosphate. sn-Glycerol 3-phosphate + FAD <=> Glycerone phosphate + FADH2 (R00848, EC 1.1.5.3). Catalysed by glycerol-3-phosphate dehydrogenase subunit C: D1869_12980.
  D-Fructose 1,6-bisphosphate <=> Glycerone phosphate + D-Glyceraldehyde 3-phosphate (R01068, EC 4.1.2.13). Catalysed by fructose 1,6-bisphosphate aldolase/phosphatase: D1869_01185; fructose-bisphosphate aldolase, class I: D1869_12880.
  D-Glyceraldehyde 3-phosphate <=> Glycerone phosphate (R01015, EC 5.3.1.1). Catalysed by triosephosphate isomerase (TIM): tpiA (D1869_11145).
  D-Glyceraldehyde 3-phosphate <=> 3-Phospho-D-glyceroyl phosphate. D-Glyceraldehyde 3-phosphate + Orthophosphate + NAD+ <=> 3-Phospho-D-glyceroyl phosphate + NADH + H+ (R01061, EC 1.2.1.59). Catalysed by glyceraldehyde-3-phosphate dehydrogenase (NAD(P)+) (phosphorylating): D1869_07630.
  D-Glyceraldehyde 3-phosphate <=> 3-Phospho-D-glyceroyl phosphate. D-Glyceraldehyde 3-phosphate + Orthophosphate + NADP+ <=> 3-Phospho-D-glyceroyl phosphate + NADPH + H+ (R01063, EC 1.2.1.59). Catalysed by glyceraldehyde-3-phosphate dehydrogenase (NAD(P)+) (phosphorylating): D1869_07630.
  D-Glyceraldehyde 3-phosphate + D-Fructose 6-phosphate <=> D-Erythrose 4-phosphate + D-Xylulose 5-phosphate. D-Fructose 6-phosphate + D-Glyceraldehyde 3-phosphate <=> D-Erythrose 4-phosphate + D-Xylulose 5-phosphate (R01067, EC 2.2.1.1). Catalysed by transketolase: D1869_12475, D1869_12480.
  D-Glyceraldehyde 3-phosphate + Sedoheptulose 7-phosphate <=> D-Xylulose 5-phosphate + D-Ribose 5-phosphate. Sedoheptulose 7-phosphate + D-Glyceraldehyde 3-phosphate <=> D-Ribose 5-phosphate + D-Xylulose 5-phosphate (R01641, EC 2.2.1.1). Catalysed by transketolase: D1869_12475, D1869_12480.
  D-Ribose 5-phosphate <=> 5-Phospho-alpha-D-ribose 1-diphosphate. ATP + D-Ribose 5-phosphate <=> AMP + 5-Phospho-alpha-D-ribose 1-diphosphate (R01049, EC 2.7.6.1). Catalysed by ribose-phosphate pyrophosphokinase: D1869_06580.
  D-Ribose 5-phosphate <=> D-Ribulose 5-phosphate (R01056, EC 5.3.1.6). Catalysed by ribose 5-phosphate isomerase A: rpiA (D1869_07555).
  D-Fructose 6-phosphate <=> D-Fructose 1,6-bisphosphate. D-Fructose 1,6-bisphosphate + H2O <=> D-Fructose 6-phosphate + Orthophosphate (R00762, EC 3.1.3.11). Catalysed by fructose 1,6-bisphosphate aldolase/phosphatase: D1869_01185.
  L-2-Aminoadipate <=> 2-Oxoadipate. L-2-Aminoadipate + 2-Oxoglutarate <=> 2-Oxoadipate + L-Glutamate (R01939, EC 2.6.1.39). Catalysed by 2-aminoadipate transaminase: D1869_05940, D1869_07945.
  2-Oxoadipate <=> Glutaryl-CoA. 2-Oxoadipate + CoA + NAD+ <=> Glutaryl-CoA + CO2 + NADH + H+ (R01933, EC 1.2.1.-). Catalysed by dihydrolipoyl dehydrogenase: D1869_03310, D1869_08355, D1869_10505, D1869_10585.
  Indole <=> L-Tryptophan. L-Serine + Indole <=> L-Tryptophan + H2O (R00674, EC 4.2.1.20). Catalysed by tryptophan synthase alpha chain: D1869_07165; tryptophan synthase beta chain: D1869_07170, D1869_08795.
  S-Adenosyl-L-methionine <=> S-Adenosylmethioninamine. S-Adenosyl-L-methionine + H+ <=> S-Adenosylmethioninamine + CO2 (R00178, EC 4.1.1.50). Catalysed by S-adenosylmethionine decarboxylase: speD (D1869_07595), speD (D1869_08175).
  L-Arginine <=> L-Citrulline. L-Arginine + H2O <=> L-Citrulline + Ammonia (R00552, EC 3.5.3.6). Catalysed by arginine deiminase: D1869_05830, D1869_13365.
  Agmatine <=> Putrescine. Agmatine + H2O <=> Putrescine + Urea (R01157, EC 3.5.3.11). Catalysed by agmatinase: speB (D1869_01480), speB (D1869_05230).
  Propanoyl-CoA <=> (S)-Methylmalonyl-CoA. ATP + Propanoyl-CoA + HCO3- <=> ADP + Orthophosphate + (S)-Methylmalonyl-CoA (R01859, EC 6.4.1.3). Catalysed by acetyl-CoA/propionyl-CoA carboxylase: D1869_02825; acetyl-CoA/propionyl-CoA carboxylase: D1869_02815; biotin carboxyl carrier protein: D1869_02820.
  Prephenate <=> 3-(4-Hydroxyphenyl)pyruvate. Prephenate + NAD+ <=> 3-(4-Hydroxyphenyl)pyruvate + CO2 + NADH + H+ (R01728, EC 1.3.1.12). Catalysed by chorismate mutase / prephenate dehydrogenase: D1869_12485.
  Isocitrate <=> Oxalosuccinate. Isocitrate + NADP+ <=> Oxalosuccinate + NADPH + H+ (R01899, EC 1.1.1.42). Catalysed by isocitrate dehydrogenase: D1869_11850.
  Oxalosuccinate <=> 2-Oxoglutarate. Oxalosuccinate <=> 2-Oxoglutarate + CO2 (R00268, EC 1.1.1.42). Catalysed by isocitrate dehydrogenase: D1869_11850.
  (S)-Malate <=> Fumarate. (S)-Malate <=> Fumarate + H2O (R01082, EC 4.2.1.2). Catalysed by fumarate hydratase, class II: D1869_11115.
  D-Glucose 1-phosphate <=> alpha-D-Glucose 6-phosphate (R00959, EC 5.4.2.2). Catalysed by phosphomannomutase / phosphoglucomutase: glmM.
  alpha-D-Glucose 6-phosphate <=> beta-D-Glucose 6-phosphate (R02739, EC 5.3.1.9). Catalysed by glucose/mannose-6-phosphate isomerase: D1869_12345.
  alpha-D-Glucose 6-phosphate <=> beta-D-Fructose 6-phosphate (R02740, EC 5.3.1.9). Catalysed by glucose/mannose-6-phosphate isomerase: D1869_12345.
  alpha-D-Glucose 6-phosphate <=> D-Fructose 6-phosphate (R13199, EC 5.3.1.9). Catalysed by glucose/mannose-6-phosphate isomerase: D1869_12345.
  D-Glucose 1-phosphate <=> D-Glucose 6-phosphate (R08639, EC 5.4.2.2). Catalysed by phosphomannomutase / phosphoglucomutase: glmM.
  D-Glucose <=> D-Glucono-1,5-lactone. D-Glucose + NADP+ <=> D-Glucono-1,5-lactone + NADPH + H+ (R07147, EC 1.1.1.359). Catalysed by aldose 1-dehydrogenase [NAD(P)+]: D1869_09575.
  D-Glucose 6-phosphate <=> D-Fructose 6-phosphate (R00771, EC 5.3.1.9). Catalysed by glucose/mannose-6-phosphate isomerase: D1869_12345.
  D-Glucose 6-phosphate <=> 1D-myo-Inositol 3-phosphate (R07324, EC 5.5.1.4). Catalysed by myo-inositol-1-phosphate synthase: D1869_07180, D1869_12230.
  1D-myo-Inositol 3-phosphate <=> myo-Inositol. 1D-myo-Inositol 3-phosphate + H2O <=> myo-Inositol + Orthophosphate (R01187, EC 3.1.3.25). Catalysed by myo-inositol-1(or 4)-monophosphatase: D1869_02585.
  Starch <=> D-Glucose 1-phosphate. Starch + Orthophosphate <=> Amylose + D-Glucose 1-phosphate (R02111, EC 2.4.1.1). Catalysed by glycogen phosphorylase: D1869_04475.
  Starch <=> Maltose + Dextrin. Starch <=> Dextrin + Maltose (R02112, EC 3.2.1.1). Catalysed by alpha-amylase: D1869_04000.
  Maltodextrin <=> Maltose. Maltodextrin + H2O <=> Maltose (R11262, EC 3.2.1.1). Catalysed by alpha-amylase: D1869_04000.
  O-Succinyl-L-homoserine <=> Succinate + L-Cystathionine. O-Succinyl-L-homoserine + L-Cysteine <=> L-Cystathionine + Succinate (R03260, EC 2.5.1.48). Catalysed by cystathionine gamma-synthase: D1869_02365.
  Succinate <=> Succinyl-CoA. ATP + Succinate + CoA <=> ADP + Orthophosphate + Succinyl-CoA (R00405, EC 6.2.1.5). Catalysed by succinyl-CoA synthetase alpha subunit: sucD (D1869_06425); succinyl-CoA synthetase beta subunit: D1869_06420.
  Succinate <=> Fumarate. Quinone + Succinate <=> Hydroquinone + Fumarate (R02164, EC 1.3.5.1). Catalysed by succinate dehydrogenase flavoprotein subunit: D1869_02315; succinate dehydrogenase iron-sulfur subunit: D1869_02320; succinate dehydrogenase cytochrome b subunit: D1869_02325; succinate dehydrogenase subunit D: D1869_02330.
  L-Threonine <=> 2-Oxobutanoate. L-Threonine <=> 2-Oxobutanoate + Ammonia (R00996, EC 4.3.1.19). Catalysed by threonine dehydratase: D1869_01015.
  Aminofructose 6-phosphate <=> Iminoerythrose 4-phosphate. Aminofructose 6-phosphate + D-Ribose 5-phosphate <=> Iminoerythrose 4-phosphate + Sedoheptulose 7-phosphate (R06590, EC 2.2.1.1). Catalysed by transketolase: D1869_12475, D1869_12480.
  AMP <=> ADP. ATP + AMP <=> 2 ADP (R00127, EC 2.7.4.3). Catalysed by adenylate kinase: D1869_01810; adenylate kinase: D1869_00330.
  L-Asparagine <=> L-Aspartate. L-Asparagine + H2O <=> L-Aspartate + Ammonia (R00485, EC 3.5.1.1). Catalysed by L-asparaginase / beta-aspartyl-peptidase: D1869_10310.
  Ethanol <=> Acetaldehyde. Ethanol + NAD+ <=> Acetaldehyde + NADH + H+ (R00754, EC 1.1.1.1). Catalysed by alcohol dehydrogenase, propanol-preferring: D1869_14695.
  5-Phosphoribosylamine <=> 5-Phospho-alpha-D-ribose 1-diphosphate. 5-Phosphoribosylamine + Diphosphate + L-Glutamate <=> L-Glutamine + 5-Phospho-alpha-D-ribose 1-diphosphate + H2O (R01072, EC 2.4.2.14). Catalysed by amidophosphoribosyltransferase: purF (D1869_08405), D1869_08410.
  Butanoyl-CoA <=> Crotonoyl-CoA. Butanoyl-CoA + FAD <=> FADH2 + Crotonoyl-CoA (R01175, EC 1.3.8.7). Catalysed by acyl-CoA dehydrogenase: D1869_14750.
  alpha-D-Glucose <=> beta-D-Glucose (R01602, EC 5.1.3.3). Catalysed by aldose 1-epimerase: D1869_06130.
  (S)-3-Hydroxybutanoyl-CoA <=> Crotonoyl-CoA. (S)-3-Hydroxybutanoyl-CoA <=> Crotonoyl-CoA + H2O (R03026, EC 4.2.1.17). Catalysed by enoyl-CoA hydratase: D1869_13235.
  (S)-2-Methylbutanoyl-CoA <=> 2-Methylbut-2-enoyl-CoA. (S)-2-Methylbutanoyl-CoA + Acceptor <=> 2-Methylbut-2-enoyl-CoA + Reduced acceptor (R03172, EC 1.3.8.7). Catalysed by acyl-CoA dehydrogenase: D1869_14750.
  5-Phosphoribosylamine <=> 5'-Phosphoribosylglycinamide. ATP + 5-Phosphoribosylamine + Glycine <=> ADP + Orthophosphate + 5'-Phosphoribosylglycinamide (R04144, EC 6.3.4.13). Catalysed by phosphoribosylamine---glycine ligase: D1869_08415.
  5'-Phosphoribosyl-N-formylglycinamide <=> 2-(Formamido)-N1-(5'-phosphoribosyl)acetamidine. ATP + 5'-Phosphoribosyl-N-formylglycinamide + L-Glutamine + H2O <=> ADP + Orthophosphate + 2-(Formamido)-N1-(5'-phosphoribosyl)acetamidine + L-Glutamate (R04463, EC 6.3.5.3). Catalysed by phosphoribosylformylglycinamidine synthase subunit PurS: purS (D1869_08390); phosphoribosylformylglycinamidine synthase subunit PurQ / glutaminase: purQ; phosphoribosylformylglycinamidine synthase subunit PurL: purL (D1869_08400).
  2-(Formamido)-N1-(5'-phosphoribosyl)acetamidine <=> Aminoimidazole ribotide. ATP + 2-(Formamido)-N1-(5'-phosphoribosyl)acetamidine <=> ADP + Orthophosphate + Aminoimidazole ribotide (R04208, EC 6.3.3.1). Catalysed by phosphoribosylformylglycinamidine cyclo-ligase: D1869_08420.
  Aminoimidazole ribotide <=> 5-Carboxyamino-1-(5-phospho-D-ribosyl)imidazole. ATP + Aminoimidazole ribotide + HCO3- <=> ADP + Orthophosphate + 5-Carboxyamino-1-(5-phospho-D-ribosyl)imidazole (R07404, EC 6.3.4.18). Catalysed by 5-(carboxyamino)imidazole ribonucleotide synthase: D1869_04055.
  5-Carboxyamino-1-(5-phospho-D-ribosyl)imidazole <=> 1-(5-Phospho-D-ribosyl)-5-amino-4-imidazolecarboxylate (R07405, EC 5.4.99.18). Catalysed by 5-(carboxyamino)imidazole ribonucleotide mutase: purE (D1869_04060).
  1-(5-Phospho-D-ribosyl)-5-amino-4-imidazolecarboxylate <=> 1-(5'-Phosphoribosyl)-5-amino-4-(N-succinocarboxamide)-imidazole. ATP + 1-(5-Phospho-D-ribosyl)-5-amino-4-imidazolecarboxylate + L-Aspartate <=> ADP + Orthophosphate + 1-(5'-Phosphoribosyl)-5-amino-4-(N-succinocarboxamide)-imidazole (R04591, EC 6.3.2.6). Catalysed by phosphoribosylaminoimidazole-succinocarboxamide synthase: D1869_08385.
  1-(5'-Phosphoribosyl)-5-amino-4-(N-succinocarboxamide)-imidazole <=> 1-(5'-Phosphoribosyl)-5-amino-4-imidazolecarboxamide. 1-(5'-Phosphoribosyl)-5-amino-4-(N-succinocarboxamide)-imidazole <=> Fumarate + 1-(5'-Phosphoribosyl)-5-amino-4-imidazolecarboxamide (R04559, EC 4.3.2.2). Catalysed by adenylosuccinate lyase: D1869_00980.
  1-(5'-Phosphoribosyl)-5-amino-4-imidazolecarboxamide <=> 1-(5'-Phosphoribosyl)-5-formamido-4-imidazolecarboxamide. Formate + ATP + 1-(5'-Phosphoribosyl)-5-amino-4-imidazolecarboxamide <=> ADP + Orthophosphate + 1-(5'-Phosphoribosyl)-5-formamido-4-imidazolecarboxamide (R06975, EC 6.3.4.23). Catalysed by 5-formaminoimidazole-4-carboxamide-1-(beta)-D-ribofuranosyl 5'-monophosphate synthetase: D1869_00985, D1869_00990.
  5'-Phosphoribosylglycinamide <=> 5'-Phosphoribosyl-N-formylglycinamide. Formate + ATP + 5'-Phosphoribosylglycinamide <=> ADP + Orthophosphate + 5'-Phosphoribosyl-N-formylglycinamide (R06974, EC 6.3.1.21). Catalysed by phosphoribosylglycinamide formyltransferase 2: purT (D1869_12675).
  (2S,3S)-3-Hydroxy-2-methylbutanoyl-CoA <=> 2-Methylbut-2-enoyl-CoA. (2S,3S)-3-Hydroxy-2-methylbutanoyl-CoA <=> 2-Methylbut-2-enoyl-CoA + H2O (R04204, EC 4.2.1.17). Catalysed by enoyl-CoA hydratase: D1869_13235.
  Sucrose <=> D-Fructose. Sucrose + H2O <=> D-Fructose + D-Glucose (R00801, EC 3.2.1.20). Catalysed by alpha-glucosidase: D1869_13685.
  Links UDP-glucose and UDP-6-sulfoquinovose. UDP-glucose + Sulfite <=> UDP-6-sulfoquinovose + H2O (R05775, EC 3.13.1.1). Catalysed by UDP-sulfoquinovose synthase: D1869_12895.
  Enzyme N6-(dihydrolipoyl)lysine + NAD+ <=> Enzyme N6-(lipoyl)lysine + NADH + H+ (R07618, EC 1.8.1.4). Catalysed by dihydrolipoyl dehydrogenase: D1869_03310, D1869_08355, D1869_10505, D1869_10585.

## Other genes on the map
  D1869_00445: [LysW]-aminoadipate/[LysW]-glutamate kinase [K05828; EC 2.7.2.17, 2.7.2.19]
  D1869_00450: N-acetyl-gamma-glutamyl-phosphate reductase [K05829; EC 1.2.1.103, 1.2.1.106]
  D1869_00425: acetylornithine/succinylornithine family transaminase [K05830; EC 2.6.1.118, 2.6.1.124]

This pathway is Biosynthesis of secondary metabolites - Sulfurisphaera ohwakuensis.
KEGG pathway soh01110

## Modules complete in this genome
  Tryptophan biosynthesis, chorismate => tryptophan (M00023)
  C10-C20 isoprenoid biosynthesis, bacteria (M00364)
  C10-C20 isoprenoid biosynthesis, archaea (M00365)
  Threonine biosynthesis, aspartate => homoserine => threonine (M00018)
  C5 isoprenoid biosynthesis, mevalonate pathway (M00095)
  Leucine biosynthesis, 2-oxoisovalerate => 2-oxoisocaproate (M00432)
